One subsystem of metacyc_16_0_correct_with_REVERSE (sthiele/pyasp), a genome-scale metabolic model of an organism or community that the file does not name: 3 reactions.
The model file names no subsystems; reactions are grouped by the subsystem or pathway that their identifiers have in BiGG, VMH, KEGG or MetaCyc, so a group may be only a fragment of its pathway.

1. Farnesyl diphosphate:Isopentenyl diphosphate farnesyl transferase
   (2E,6E)-farnesyl diphosphate: C15H25O7P2 + isopentenyl diphosphate: C5H9O7P2 <=> geranylgeranyl diphosphate: C20H33O7P2 + diphosphate: HO7P2  (CCO-CYTOSOL)

2. OPPSYN-RXN
   a di-trans, poly-cis-polyisoprenyl diphosphate: + isopentenyl diphosphate: C5H9O7P2 <=> diphosphate: HO7P2 + a di-trans, poly-cis-polyisoprenyl diphosphate:  (CCO-CYTOSOL)

3. RXN-9137
   isopentenyl diphosphate: C5H9O7P2 + rubber: => rubber: + diphosphate: HO7P2  (CCO-CYTOSOL)

Subsystem: rubber biosynthesis